Published model iSB619: Valine, leucine and isoleucine degradation
Organism: Staphylococcus aureus subsp. aureus N315
3 reactions and 3 genes.
The model file names no subsystems; reactions are grouped by the subsystem or pathway that their identifiers have in BiGG, VMH, KEGG or MetaCyc, so a group may be only a fragment of its pathway.

1. 2-oxoisovalerate dehydrogenase (acylating; 4-methyl-2-oxopentaoate) (OIVD1r), EC 1.2.1, 1.2.1.25
   4-Methyl-2-oxopentanoate + CoA + NAD+ ⇌ CO2 + Isovaleryl-CoA + NADH  (cytosol)
   Genes: SA1348 and SA1346 and SA1347

2. 2-oxoisovalerate dehydrogenase (acylating; 3-methyl-2-oxobutanoate) (OIVD2), EC 1.2.1.25
   3-Methyl-2-oxobutanoate + CoA + NAD+ → CO2 + Isobutyryl-CoA + NADH  (cytosol)
   Genes: SA1348 and SA1346 and SA1347

3. 2-oxoisovalerate dehydrogenase (acylating; 3-methyl-2-oxopentanoate) (OIVD3), EC 1.2.1, 1.2.1.25
   (S)-3-Methyl-2-oxopentanoate + CoA + NAD+ → 2-Methylbutanoyl-CoA + CO2 + NADH  (cytosol)
   Genes: SA1348 and SA1346 and SA1347

Genes: SA1348, SA1346, SA1347